# Metabolic pathways - Dickeya poaceiphila (part 2 of 9)
KEGG pathway dic01100
Organism: Dickeya poaceiphila (Prokaryotes > Bacteria > Enterobacteria > Dickeya)
Genes are placed on KEGG's reference pathway by orthology. The organism may not use every step.

Citrate cycle (TCA cycle, Krebs cycle) (module M00009, complete in this genome)
4) 2-Oxoglutarate + Enzyme N6-(lipoyl)lysine => [Dihydrolipoyllysine-residue succinyltransferase] S-succinyldihydrolipoyllysine. 2-Oxoglutarate + Thiamin diphosphate <=> 3-Carboxy-1-hydroxypropyl-ThPP + CO2 (R00621, EC 1.2.4.2). Catalysed by 2-oxoglutarate dehydrogenase E1 component: sucA (Dpoa569_0002560), sucA (Dpoa569_002538). Then: 3-Carboxy-1-hydroxypropyl-ThPP + Enzyme N6-(lipoyl)lysine <=> [Dihydrolipoyllysine-residue succinyltransferase] S-succinyldihydrolipoyllysine + Thiamin diphosphate (R03316, EC 1.2.4.2). Catalysed by 2-oxoglutarate dehydrogenase E1 component: sucA. Alternatively: 2-Oxoglutarate + Enzyme N6-(lipoyl)lysine <=> [Dihydrolipoyllysine-residue succinyltransferase] S-succinyldihydrolipoyllysine + CO2 (R01700, EC 1.2.4.2). Catalysed by 2-oxoglutarate dehydrogenase E1 component: sucA.
5) [Dihydrolipoyllysine-residue succinyltransferase] S-succinyldihydrolipoyllysine => Succinyl-CoA + Enzyme N6-(dihydrolipoyl)lysine. Succinyl-CoA + Enzyme N6-(dihydrolipoyl)lysine <=> CoA + [Dihydrolipoyllysine-residue succinyltransferase] S-succinyldihydrolipoyllysine (R02570, EC 2.3.1.61). Catalysed by 2-oxoglutarate dehydrogenase E2 component (dihydrolipoamide succinyltransferase): odhB (Dpoa569_0002559), odhB (Dpoa569_002537).
6) Enzyme N6-(dihydrolipoyl)lysine <=> Enzyme N6-(lipoyl)lysine. Enzyme N6-(dihydrolipoyl)lysine + NAD+ <=> Enzyme N6-(lipoyl)lysine + NADH + H+ (R07618, EC 1.8.1.4). Catalysed by dihydrolipoyl dehydrogenase: lpdA (Dpoa569_0000652), lpdA (Dpoa569_000629).
7) Succinyl-CoA <=> Succinate. ATP + Succinate + CoA <=> ADP + Orthophosphate + Succinyl-CoA (R00405, EC 6.2.1.5). Catalysed by succinyl-CoA synthetase alpha subunit: sucD (Dpoa569_0002557), sucD (Dpoa569_002535); succinyl-CoA synthetase beta subunit: sucC (Dpoa569_0002558), sucC (Dpoa569_002536).
8) Succinate <=> Fumarate. Quinone + Succinate <=> Hydroquinone + Fumarate (R02164, EC 1.3.5.1). Catalysed by succinate dehydrogenase flavoprotein subunit: sdhA (Dpoa569_0002562), sdhA (Dpoa569_002540); succinate dehydrogenase iron-sulfur subunit: Dpoa569_002539; succinate dehydrogenase cytochrome b subunit: sdhC (Dpoa569_0002564), sdhC (Dpoa569_002542); succinate dehydrogenase membrane anchor subunit: sdhD (Dpoa569_0002563), sdhD (Dpoa569_002541); succinate dehydrogenase flavoprotein subunit: frdA (Dpoa569_0000484), frdA (Dpoa569_000461); succinate dehydrogenase iron-sulfur subunit: Dpoa569_000460; succinate dehydrogenase subunit C: frdC (Dpoa569_0000482), frdC (Dpoa569_000459); succinate dehydrogenase subunit D: frdD (Dpoa569_0000481), frdD (Dpoa569_000458).
9) Fumarate <=> (S)-Malate. (S)-Malate <=> Fumarate + H2O (R01082, EC 4.2.1.2). Catalysed by fumarate hydratase, class I: Dpoa569_003138; fumarate hydratase, class II: fumC (Dpoa569_0001948), fumC (Dpoa569_001926).
10) (S)-Malate <=> Oxaloacetate. (S)-Malate + NAD+ <=> Oxaloacetate + NADH + H+ (R00342, EC 1.1.1.37). Catalysed by malate dehydrogenase: mdh (Dpoa569_0003374), mdh (Dpoa569_003352).

Valine/isoleucine biosynthesis, pyruvate => valine / 2-oxobutanoate => isoleucine (module M00019, complete in this genome)
1) Pyruvate <=> (S)-2-Acetolactate. (S)-2-Acetolactate + CO2 <=> 2 Pyruvate (R00226, EC 2.2.1.6). Catalysed by acetolactate synthase I/II/III large subunit: Dpoa569_000236, ilvB (Dpoa569_000573), ilvI (Dpoa569_000591), alsS (Dpoa569_003304); acetolactate synthase I/III small subunit: ilvN (Dpoa569_000572), ilvN (Dpoa569_000592); acetolactate synthase II small subunit: ilvM (Dpoa569_0000260), ilvM (Dpoa569_000237).
2) (S)-2-Acetolactate <=> 3-Hydroxy-3-methyl-2-oxobutanoic acid (R05071, EC 1.1.1.86). Catalysed by ketol-acid reductoisomerase: ilvC (Dpoa569_0000267), ilvC (Dpoa569_000244).
3) 3-Hydroxy-3-methyl-2-oxobutanoic acid => (R)-2,3-Dihydroxy-3-methylbutanoate. (R)-2,3-Dihydroxy-3-methylbutanoate + NADP+ <=> 3-Hydroxy-3-methyl-2-oxobutanoic acid + NADPH + H+ (R04440, EC 1.1.1.86). Catalysed by ketol-acid reductoisomerase: ilvC.
  Alternative to steps 2-3: (S)-2-Acetolactate => (R)-2,3-Dihydroxy-3-methylbutanoate. (R)-2,3-Dihydroxy-3-methylbutanoate + NADP+ <=> (S)-2-Acetolactate + NADPH + H+ (R04439, EC 1.1.1.86). Catalysed by ketol-acid reductoisomerase: ilvC.
4) (R)-2,3-Dihydroxy-3-methylbutanoate <=> 3-Methyl-2-oxobutanoic acid. (R)-2,3-Dihydroxy-3-methylbutanoate <=> 3-Methyl-2-oxobutanoic acid + H2O (R04441, EC 4.2.1.9). Catalysed by dihydroxy-acid dehydratase: ilvD (Dpoa569_0000262), ilvD (Dpoa569_000239).
5) 3-Methyl-2-oxobutanoic acid <=> L-Valine. L-Valine + 2-Oxoglutarate <=> 3-Methyl-2-oxobutanoic acid + L-Glutamate (R01214, EC 2.6.1.42). Catalysed by branched-chain amino acid aminotransferase: ilvE (Dpoa569_0000261), ilvE (Dpoa569_000238).
6) New starting compound: 2-Oxobutanoate <=> (S)-2-Aceto-2-hydroxybutanoate. Pyruvate + 2-Oxobutanoate <=> (S)-2-Aceto-2-hydroxybutanoate + CO2 (R08648, EC 2.2.1.6). Catalysed by acetolactate synthase I/II/III large subunit: Dpoa569_000236, ilvB, ilvI, alsS; acetolactate synthase I/III small subunit: ilvN; acetolactate synthase II small subunit: ilvM.
7) (S)-2-Aceto-2-hydroxybutanoate <=> (R)-3-Hydroxy-3-methyl-2-oxopentanoate (R05069, EC 1.1.1.86). Catalysed by ketol-acid reductoisomerase: ilvC.
8) (R)-3-Hydroxy-3-methyl-2-oxopentanoate => (R)-2,3-Dihydroxy-3-methylpentanoate. (R)-2,3-Dihydroxy-3-methylpentanoate + NADP+ <=> (R)-3-Hydroxy-3-methyl-2-oxopentanoate + NADPH + H+ (R05068, EC 1.1.1.86). Catalysed by ketol-acid reductoisomerase: ilvC.
9) (R)-2,3-Dihydroxy-3-methylpentanoate <=> (S)-3-Methyl-2-oxopentanoic acid. (R)-2,3-Dihydroxy-3-methylpentanoate <=> (S)-3-Methyl-2-oxopentanoic acid + H2O (R05070, EC 4.2.1.9). Catalysed by dihydroxy-acid dehydratase: ilvD.
10) (S)-3-Methyl-2-oxopentanoic acid <=> L-Isoleucine. L-Isoleucine + 2-Oxoglutarate <=> (S)-3-Methyl-2-oxopentanoic acid + L-Glutamate (R02199, EC 2.6.1.42). Catalysed by branched-chain amino acid aminotransferase: ilvE.

Methionine salvage pathway (module M00034, complete in this genome)
1) L-Methionine <=> S-Adenosyl-L-methionine. Orthophosphate + Diphosphate + S-Adenosyl-L-methionine <=> ATP + L-Methionine + H2O (R00177, EC 2.5.1.6). Catalysed by S-adenosylmethionine synthetase: metK (Dpoa569_0000527), metK (Dpoa569_000504).
2) S-Adenosyl-L-methionine <=> S-Adenosylmethioninamine. S-Adenosyl-L-methionine + H+ <=> S-Adenosylmethioninamine + CO2 (R00178, EC 4.1.1.50). Catalysed by S-adenosylmethionine decarboxylase: speD (Dpoa569_0000848), speD (Dpoa569_000826).
3) S-Adenosylmethioninamine <=> 5'-Methylthioadenosine. S-Adenosylmethioninamine + Putrescine <=> 5'-Methylthioadenosine + Spermidine (R01920, EC 2.5.1.16). Catalysed by spermidine synthase: speE (Dpoa569_0000849), speE (Dpoa569_000827).
4) 5'-Methylthioadenosine <=> 5-Methylthio-D-ribose. 5'-Methylthioadenosine + H2O <=> Adenine + 5-Methylthio-D-ribose (R01401, EC 3.2.2.9). Catalysed by adenosylhomocysteine nucleosidase: mtnN (Dpoa569_0000874), mtnN (Dpoa569_000852).
5) 5-Methylthio-D-ribose <=> S-Methyl-5-thio-D-ribose 1-phosphate. ATP + 5-Methylthio-D-ribose <=> ADP + S-Methyl-5-thio-D-ribose 1-phosphate (R04143, EC 2.7.1.100). Catalysed by 5-methylthioribose kinase: Dpoa569_003000.
  Alternative to steps 4-5: 5'-Methylthioadenosine <=> S-Methyl-5-thio-D-ribose 1-phosphate. 5'-Methylthioadenosine + Orthophosphate <=> Adenine + S-Methyl-5-thio-D-ribose 1-phosphate (R01402, EC 2.4.2.28). Catalysed by 5'-methylthioadenosine phosphorylase: Dpoa569_002954; purine-nucleoside/S-methyl-5'-thioadenosine phosphorylase / adenosine deaminase: pgeF (Dpoa569_0003070), pgeF (Dpoa569_003048).
6) S-Methyl-5-thio-D-ribose 1-phosphate <=> S-Methyl-5-thio-D-ribulose 1-phosphate (R04420, EC 5.3.1.23). Catalysed by methylthioribose-1-phosphate isomerase: mtnA (Dpoa569_0003024), mtnA (Dpoa569_003002).
7) S-Methyl-5-thio-D-ribulose 1-phosphate <=> 2,3-Diketo-5-methylthiopentyl-1-phosphate. S-Methyl-5-thio-D-ribulose 1-phosphate <=> 2,3-Diketo-5-methylthiopentyl-1-phosphate + H2O (R07392, EC 4.2.1.109). Catalysed by methylthioribulose-1-phosphate dehydratase: Dpoa569_003005.
8) 2,3-Diketo-5-methylthiopentyl-1-phosphate <=> 2-Hydroxy-3-keto-5-methylthiopentenyl-1-phosphate. Reaction R07393. No gene is listed for this step.
9) 2-Hydroxy-3-keto-5-methylthiopentenyl-1-phosphate <=> 1,2-Dihydroxy-5-(methylthio)pent-1-en-3-one. Reaction R07394. No gene is listed for this step.
  Alternative to steps 8-9: 2,3-Diketo-5-methylthiopentyl-1-phosphate <=> 1,2-Dihydroxy-5-(methylthio)pent-1-en-3-one. 2,3-Diketo-5-methylthiopentyl-1-phosphate + H2O <=> 1,2-Dihydroxy-5-(methylthio)pent-1-en-3-one + Orthophosphate (R07395, EC 3.1.3.77). Catalysed by enolase-phosphatase E1: mtnC (Dpoa569_0003026), mtnC (Dpoa569_003004).
10) 1,2-Dihydroxy-5-(methylthio)pent-1-en-3-one <=> 4-Methylthio-2-oxobutanoic acid. 1,2-Dihydroxy-5-(methylthio)pent-1-en-3-one + Oxygen <=> 4-Methylthio-2-oxobutanoic acid + Formate (R07364, EC 1.13.11.54). Catalysed by 1,2-dihydroxy-3-keto-5-methylthiopentene dioxygenase: Dpoa569_003003.
11) 4-Methylthio-2-oxobutanoic acid <=> L-Methionine. 4-Methylthio-2-oxobutanoic acid + L-Glutamate <=> L-Methionine + 2-Oxoglutarate (R07396, EC 2.6.1.57). Catalysed by aromatic-amino-acid transaminase: Dpoa569_000670.

Heme biosynthesis, plants and bacteria, glutamate => heme (module M00121, complete in this genome)
1) L-Glutamate <=> L-Glutamyl-tRNA(Glu). tRNA(Glu) + L-Glutamate + ATP <=> L-Glutamyl-tRNA(Glu) + Diphosphate + AMP (R05578, EC 6.1.1.17). Catalysed by glutamyl-tRNA synthetase: gltX (Dpoa569_0000890), gltX (Dpoa569_000868).
2) L-Glutamyl-tRNA(Glu) <=> (S)-4-Amino-5-oxopentanoate. L-Glutamyl-tRNA(Glu) + NADPH + H+ <=> (S)-4-Amino-5-oxopentanoate + tRNA(Glu) + NADP+ (R04109, EC 1.2.1.70). Catalysed by glutamyl-tRNA reductase: hemA (Dpoa569_0001895), hemA (Dpoa569_001873).
3) (S)-4-Amino-5-oxopentanoate <=> 5-Aminolevulinate. 5-Aminolevulinate <=> (S)-4-Amino-5-oxopentanoate (R02272, EC 5.4.3.8). Catalysed by glutamate-1-semialdehyde 2,1-aminomutase: hemL (Dpoa569_0000870), hemL (Dpoa569_000848).
4) 5-Aminolevulinate <=> Porphobilinogen. 2 5-Aminolevulinate <=> Porphobilinogen + 2 H2O (R00036, EC 4.2.1.24). Catalysed by porphobilinogen synthase: hemB (Dpoa569_0003749), hemB (Dpoa569_003727).
5) Porphobilinogen <=> Hydroxymethylbilane. 4 Porphobilinogen + H2O <=> Hydroxymethylbilane + 4 Ammonia (R00084, EC 2.5.1.61). Catalysed by hydroxymethylbilane synthase: hemC (Dpoa569_0000305), hemC (Dpoa569_000282).
6) Hydroxymethylbilane <=> Uroporphyrinogen III. Hydroxymethylbilane <=> Uroporphyrinogen III + H2O (R03165, EC 4.2.1.75). Catalysed by uroporphyrinogen-III synthase: hemD (Dpoa569_0000304), hemD (Dpoa569_000281).
7) Uroporphyrinogen III <=> Coproporphyrinogen III. Uroporphyrinogen III <=> Coproporphyrinogen III + 4 CO2 (R03197, EC 4.1.1.37). Catalysed by uroporphyrinogen decarboxylase: hemE (Dpoa569_0000238), hemE (Dpoa569_000215).
8) Coproporphyrinogen III <=> Protoporphyrinogen IX. Coproporphyrinogen III + Oxygen <=> Protoporphyrinogen IX + 2 CO2 + 2 H2O (R03220, EC 1.3.3.3). Catalysed by coproporphyrinogen III oxidase: hemF (Dpoa569_0003183), hemF (Dpoa569_003161). Alternatively: Coproporphyrinogen III + 2 S-Adenosyl-L-methionine <=> Protoporphyrinogen IX + 2 CO2 + 2 L-Methionine + 2 5'-Deoxyadenosine (R06895, EC 1.3.98.3). Catalysed by oxygen-independent coproporphyrinogen III oxidase: hemN (Dpoa569_0000049), hemN (Dpoa569_000026).
9) Protoporphyrinogen IX <=> Protoporphyrin. Protoporphyrinogen IX + 3 Quinone <=> Protoporphyrin + 3 Hydroquinone (R09489, EC 1.3.5.3). Catalysed by menaquinone-dependent protoporphyrinogen oxidase: hemG (Dpoa569_0003737), hemG (Dpoa569_003715).
10) Protoporphyrin <=> Heme. Protoporphyrin + Fe2+ <=> Heme + 2 H+ (R00310, EC 4.98.1.1). Catalysed by protoporphyrin/coproporphyrin ferrochelatase: Dpoa569_002665.

Histidine biosynthesis, PRPP => histidine (module M00026, complete in this genome)
1) 5-Phospho-alpha-D-ribose 1-diphosphate <=> 1-(5-Phospho-D-ribosyl)-ATP. 1-(5-Phospho-D-ribosyl)-ATP + Diphosphate <=> ATP + 5-Phospho-alpha-D-ribose 1-diphosphate (R01071, EC 2.4.2.17). Catalysed by ATP phosphoribosyltransferase: hisG (Dpoa569_0002117), hisG (Dpoa569_002095).
2) 1-(5-Phospho-D-ribosyl)-ATP <=> Phosphoribosyl-AMP. 1-(5-Phospho-D-ribosyl)-ATP + H2O <=> Phosphoribosyl-AMP + Diphosphate (R04035, EC 3.6.1.31). Catalysed by phosphoribosyl-AMP cyclohydrolase / phosphoribosyl-ATP pyrophosphohydrolase: Dpoa569_002102.
3) Phosphoribosyl-AMP <=> 5-(5-Phospho-D-ribosylaminoformimino)-1-(5-phosphoribosyl)-imidazole-4-carboxamide. Phosphoribosyl-AMP + H2O <=> 5-(5-Phospho-D-ribosylaminoformimino)-1-(5-phosphoribosyl)-imidazole-4-carboxamide (R04037, EC 3.5.4.19). Catalysed by phosphoribosyl-AMP cyclohydrolase / phosphoribosyl-ATP pyrophosphohydrolase: Dpoa569_002102.
4) 5-(5-Phospho-D-ribosylaminoformimino)-1-(5-phosphoribosyl)-imidazole-4-carboxamide <=> N-(5'-Phospho-D-1'-ribulosylformimino)-5-amino-1-(5''-phospho-D-ribosyl)-4-imidazolecarboxamide (R04640, EC 5.3.1.16). Catalysed by phosphoribosylformimino-5-aminoimidazole carboxamide ribotide isomerase: hisA (Dpoa569_0002122), hisA (Dpoa569_002100).
5) N-(5'-Phospho-D-1'-ribulosylformimino)-5-amino-1-(5''-phospho-D-ribosyl)-4-imidazolecarboxamide <=> D-erythro-1-(Imidazol-4-yl)glycerol 3-phosphate. N-(5'-Phospho-D-1'-ribulosylformimino)-5-amino-1-(5''-phospho-D-ribosyl)-4-imidazolecarboxamide + L-Glutamine <=> D-erythro-1-(Imidazol-4-yl)glycerol 3-phosphate + 1-(5'-Phosphoribosyl)-5-amino-4-imidazolecarboxamide + L-Glutamate (R04558, EC 4.3.2.10). Catalysed by imidazole glycerol-phosphate synthase subunit HisF: hisF (Dpoa569_0002123), hisF (Dpoa569_002101); imidazole glycerol-phosphate synthase subunit HisH: hisH (Dpoa569_0002121), hisH (Dpoa569_002099).
6) D-erythro-1-(Imidazol-4-yl)glycerol 3-phosphate <=> 3-(Imidazol-4-yl)-2-oxopropyl phosphate. D-erythro-1-(Imidazol-4-yl)glycerol 3-phosphate <=> 3-(Imidazol-4-yl)-2-oxopropyl phosphate + H2O (R03457, EC 4.2.1.19). Catalysed by imidazoleglycerol-phosphate dehydratase / histidinol-phosphatase: hisB (Dpoa569_0002120), hisB (Dpoa569_002098).
7) 3-(Imidazol-4-yl)-2-oxopropyl phosphate <=> L-Histidinol phosphate. L-Histidinol phosphate + 2-Oxoglutarate <=> 3-(Imidazol-4-yl)-2-oxopropyl phosphate + L-Glutamate (R03243, EC 2.6.1.9). Catalysed by histidinol-phosphate aminotransferase: hisC (Dpoa569_0002119), hisC (Dpoa569_002097).
8) L-Histidinol phosphate <=> L-Histidinol. L-Histidinol phosphate + H2O <=> L-Histidinol + Orthophosphate (R03013, EC 3.1.3.15). Catalysed by imidazoleglycerol-phosphate dehydratase / histidinol-phosphatase: hisB.
9) L-Histidinol <=> L-Histidinal. L-Histidinol + NAD+ <=> L-Histidinal + NADH + H+ (R03012, EC 1.1.1.23). Catalysed by histidinol dehydrogenase: hisD (Dpoa569_0002118), hisD (Dpoa569_002096).
10) L-Histidinal <=> L-Histidine. L-Histidinal + H2O + NAD+ <=> L-Histidine + NADH + H+ (R01163, EC 1.1.1.23). Catalysed by histidinol dehydrogenase: hisD.

KDO2-lipid A biosynthesis, Raetz pathway, LpxL-LpxM type (module M00060, complete in this genome)
1) UDP-N-acetyl-alpha-D-glucosamine <=> UDP-3-O-(3-hydroxytetradecanoyl)-N-acetylglucosamine. (3R)-3-Hydroxytetradecanoyl-[acyl-carrier protein] + UDP-N-acetyl-alpha-D-glucosamine <=> Acyl-carrier protein + UDP-3-O-(3-hydroxytetradecanoyl)-N-acetylglucosamine (R04567, EC 2.3.1.129). Catalysed by UDP-N-acetylglucosamine acyltransferase: lpxA (Dpoa569_0002804), lpxA (Dpoa569_002782).
2) UDP-3-O-(3-hydroxytetradecanoyl)-N-acetylglucosamine <=> UDP-3-O-(3-hydroxytetradecanoyl)-D-glucosamine. UDP-3-O-(3-hydroxytetradecanoyl)-N-acetylglucosamine + H2O <=> UDP-3-O-(3-hydroxytetradecanoyl)-D-glucosamine + Acetate (R04587, EC 3.5.1.108). Catalysed by UDP-3-O-[3-hydroxymyristoyl] N-acetylglucosamine deacetylase: lpxC (Dpoa569_0000632), lpxC (Dpoa569_000609).
3) UDP-3-O-(3-hydroxytetradecanoyl)-D-glucosamine <=> UDP-2,3-bis(3-hydroxytetradecanoyl)glucosamine. UDP-3-O-(3-hydroxytetradecanoyl)-D-glucosamine + (3R)-3-Hydroxytetradecanoyl-[acyl-carrier protein] <=> UDP-2,3-bis(3-hydroxytetradecanoyl)glucosamine + Acyl-carrier protein (R04550, EC 2.3.1.191). Catalysed by UDP-3-O-[3-hydroxymyristoyl] glucosamine N-acyltransferase: lpxD (Dpoa569_0002806), lpxD (Dpoa569_002784).
4) UDP-2,3-bis(3-hydroxytetradecanoyl)glucosamine <=> Lipid X. UDP-2,3-bis(3-hydroxytetradecanoyl)glucosamine + H2O <=> UMP + Lipid X (R04549, EC 3.6.1.54). Catalysed by UDP-2,3-diacylglucosamine hydrolase: lpxH (Dpoa569_0001020), lpxH (Dpoa569_000998).
5) UDP-2,3-bis(3-hydroxytetradecanoyl)glucosamine + Lipid X <=> Lipid A disaccharide. UDP-2,3-bis(3-hydroxytetradecanoyl)glucosamine + Lipid X <=> UDP + Lipid A disaccharide (R04606, EC 2.4.1.182). Catalysed by lipid-A-disaccharide synthase: lpxB (Dpoa569_0002803), lpxB (Dpoa569_002781).
6) Lipid A disaccharide <=> 2,3,2'3'-Tetrakis(3-hydroxytetradecanoyl)-D-glucosaminyl-1,6-beta-D-glucosamine 1,4'-bisphosphate. ATP + Lipid A disaccharide <=> ADP + 2,3,2'3'-Tetrakis(3-hydroxytetradecanoyl)-D-glucosaminyl-1,6-beta-D-glucosamine 1,4'-bisphosphate (R04657, EC 2.7.1.130). Catalysed by tetraacyldisaccharide 4'-kinase: lpxK (Dpoa569_0002096), lpxK (Dpoa569_002074).
7) 2,3,2'3'-Tetrakis(3-hydroxytetradecanoyl)-D-glucosaminyl-1,6-beta-D-glucosamine 1,4'-bisphosphate <=> 3-Deoxy-D-manno-octulosonyl-lipid IV(A). 2,3,2'3'-Tetrakis(3-hydroxytetradecanoyl)-D-glucosaminyl-1,6-beta-D-glucosamine 1,4'-bisphosphate + CMP-3-deoxy-D-manno-octulosonate <=> 3-Deoxy-D-manno-octulosonyl-lipid IV(A) + CMP (R04658, EC 2.4.99.12). Catalysed by 3-deoxy-D-manno-octulosonic-acid transferase: Dpoa569_003768.
8) 3-Deoxy-D-manno-octulosonyl-lipid IV(A) <=> KDO2-lipid IVA. 3-Deoxy-D-manno-octulosonyl-lipid IV(A) + CMP-3-deoxy-D-manno-octulosonate <=> KDO2-lipid IVA + CMP (R05074, EC 2.4.99.13). Catalysed by 3-deoxy-D-manno-octulosonic-acid transferase: Dpoa569_003768.
9) KDO2-lipid IVA <=> Lauroyl-KDO2-lipid IV(A). Dodecanoyl-[acyl-carrier protein] + KDO2-lipid IVA <=> Lauroyl-KDO2-lipid IV(A) + Acyl-carrier protein (R05146, EC 2.3.1.241). Catalysed by Kdo2-lipid IVA lauroyltransferase/acyltransferase: lpxL (Dpoa569_001481).
10) Lauroyl-KDO2-lipid IV(A) <=> KDO2-lipid A. Tetradecanoyl-[acp] + Lauroyl-KDO2-lipid IV(A) <=> KDO2-lipid A + Acyl-carrier protein (R05075, EC 2.3.1.243). Catalysed by lauroyl-Kdo2-lipid IVA myristoyltransferase: lpxM (Dpoa569_0002047), msbB (Dpoa569_002025).

Glycolysis (Embden-Meyerhof pathway), glucose => pyruvate (module M00001, complete in this genome)
1) alpha-D-Glucose <=> alpha-D-Glucose 6-phosphate. ATP + alpha-D-Glucose <=> ADP + alpha-D-Glucose 6-phosphate (R01786, EC 2.7.1.2). Catalysed by glucokinase: Dpoa569_003857.
2) alpha-D-Glucose 6-phosphate <=> D-Fructose 6-phosphate. Reaction R13199 (Dpoa569_000452), as in step 9 of module M00004.
3) D-Fructose 6-phosphate <=> D-Fructose 1,6-bisphosphate. ATP + D-Fructose 6-phosphate <=> ADP + D-Fructose 1,6-bisphosphate (R00756, EC 2.7.1.11). Catalysed by 6-phosphofructokinase 1: pfkA (Dpoa569_0000174), pfkA (Dpoa569_000151).
4) D-Fructose 1,6-bisphosphate <=> Glycerone phosphate + D-Glyceraldehyde 3-phosphate (R01068, EC 4.1.2.13). Catalysed by fructose-bisphosphate aldolase, class II: fbaA (Dpoa569_0000534), fbaA (Dpoa569_000511).
5) Glycerone phosphate <=> D-Glyceraldehyde 3-phosphate. D-Glyceraldehyde 3-phosphate <=> Glycerone phosphate (R01015, EC 5.3.1.1). Catalysed by triosephosphate isomerase (TIM): tpiA (Dpoa569_0000178), tpiA (Dpoa569_000155).
6) D-Glyceraldehyde 3-phosphate <=> 3-Phospho-D-glyceroyl phosphate. D-Glyceraldehyde 3-phosphate + Orthophosphate + NAD+ <=> 3-Phospho-D-glyceroyl phosphate + NADH + H+ (R01061, EC 1.2.1.12). Catalysed by glyceraldehyde 3-phosphate dehydrogenase (phosphorylating): gapA (Dpoa569_0002026), gapA (Dpoa569_002004).
7) 3-Phospho-D-glyceroyl phosphate <=> 3-Phospho-D-glycerate. ATP + 3-Phospho-D-glycerate <=> ADP + 3-Phospho-D-glyceroyl phosphate (R01512, EC 2.7.2.3). Catalysed by phosphoglycerate kinase: Dpoa569_000510.
8) 3-Phospho-D-glycerate <=> 2-Phospho-D-glycerate. 2-Phospho-D-glycerate <=> 3-Phospho-D-glycerate (R01518, EC 5.4.2.11). Catalysed by 2,3-bisphosphoglycerate-dependent phosphoglycerate mutase: gpmA (Dpoa569_0002535), gpmA (Dpoa569_002513); 2,3-bisphosphoglycerate-dependent phosphoglycerate mutase: gpmB (Dpoa569_0000548), gpmB (Dpoa569_000525).
9) 2-Phospho-D-glycerate <=> Phosphoenolpyruvate. 2-Phospho-D-glycerate <=> Phosphoenolpyruvate + H2O (R00658, EC 4.2.1.11). Catalysed by enolase 1/2/3: Dpoa569_000788.
10) Phosphoenolpyruvate <=> Pyruvate. ATP + Pyruvate <=> ADP + Phosphoenolpyruvate (R00200, EC 2.7.1.40). Catalysed by pyruvate kinase: pykF (Dpoa569_001571), pyk (Dpoa569_002023).

Lysine biosynthesis, succinyl-DAP pathway, aspartate => lysine (module M00016, complete in this genome)
1) L-Aspartate <=> 4-Phospho-L-aspartate. ATP + L-Aspartate <=> ADP + 4-Phospho-L-aspartate (R00480, EC 2.7.2.4). Catalysed by aspartate kinase: lysC (Dpoa569_0000474), lysC (Dpoa569_000451); bifunctional aspartokinase / homoserine dehydrogenase 1: thrA (Dpoa569_0000554), thrA (Dpoa569_000531); bifunctional aspartokinase / homoserine dehydrogenase 2: Dpoa569_000173.
2) 4-Phospho-L-aspartate <=> L-Aspartate 4-semialdehyde. L-Aspartate 4-semialdehyde + Orthophosphate + NADP+ <=> 4-Phospho-L-aspartate + NADPH + H+ (R02291, EC 1.2.1.11). Catalysed by aspartate-semialdehyde dehydrogenase: asd (Dpoa569_0000334), asd (Dpoa569_000311).
3) L-Aspartate 4-semialdehyde <=> (2S,4S)-4-Hydroxy-2,3,4,5-tetrahydrodipicolinate. L-Aspartate 4-semialdehyde + Pyruvate <=> (2S,4S)-4-Hydroxy-2,3,4,5-tetrahydrodipicolinate + H2O (R10147, EC 4.3.3.7). Catalysed by 4-hydroxy-tetrahydrodipicolinate synthase: Dpoa569_000070, Dpoa569_000324, Dpoa569_000639, Dpoa569_000733, Dpoa569_001740, dapA (Dpoa569_002614).
4) (2S,4S)-4-Hydroxy-2,3,4,5-tetrahydrodipicolinate <=> 2,3,4,5-Tetrahydrodipicolinate. 2,3,4,5-Tetrahydrodipicolinate + NAD+ + H2O <=> (2S,4S)-4-Hydroxy-2,3,4,5-tetrahydrodipicolinate + NADH + H+ (R04198, EC 1.17.1.8). Catalysed by 4-hydroxy-tetrahydrodipicolinate reductase: dapB (Dpoa569_0000575), dapB (Dpoa569_000552). Alternatively: 2,3,4,5-Tetrahydrodipicolinate + NADP+ + H2O <=> (2S,4S)-4-Hydroxy-2,3,4,5-tetrahydrodipicolinate + NADPH + H+ (R04199, EC 1.17.1.8). Catalysed by 4-hydroxy-tetrahydrodipicolinate reductase: dapB.
5) 2,3,4,5-Tetrahydrodipicolinate <=> N-Succinyl-2-L-amino-6-oxoheptanedioate. Succinyl-CoA + 2,3,4,5-Tetrahydrodipicolinate + H2O <=> CoA + N-Succinyl-2-L-amino-6-oxoheptanedioate (R04365, EC 2.3.1.117). Catalysed by 2,3,4,5-tetrahydropyridine-2,6-dicarboxylate N-succinyltransferase: dapD (Dpoa569_0002822), dapD (Dpoa569_002800).
6) N-Succinyl-2-L-amino-6-oxoheptanedioate <=> N-Succinyl-LL-2,6-diaminoheptanedioate. N-Succinyl-LL-2,6-diaminoheptanedioate + 2-Oxoglutarate <=> N-Succinyl-2-L-amino-6-oxoheptanedioate + L-Glutamate (R04475, EC 2.6.1.17). Catalysed by acetylornithine/N-succinyldiaminopimelate aminotransferase: Dpoa569_000366.
7) N-Succinyl-LL-2,6-diaminoheptanedioate <=> LL-2,6-Diaminoheptanedioate. N-Succinyl-LL-2,6-diaminoheptanedioate + H2O <=> Succinate + LL-2,6-Diaminoheptanedioate (R02734, EC 3.5.1.18). Catalysed by succinyl-diaminopimelate desuccinylase: dapE (Dpoa569_0002628), dapE (Dpoa569_002606).
8) LL-2,6-Diaminoheptanedioate <=> meso-2,6-Diaminoheptanedioate (R02735, EC 5.1.1.7). Catalysed by diaminopimelate epimerase: dapF (Dpoa569_0000309), dapF (Dpoa569_000286).
9) meso-2,6-Diaminoheptanedioate <=> L-Lysine. meso-2,6-Diaminoheptanedioate <=> L-Lysine + CO2 (R00451, EC 4.1.1.20). Catalysed by diaminopimelate decarboxylase: lysA (Dpoa569_000692), Dpoa569_002357, Dpoa569_003512.

Methionine biosynthesis, aspartate => homoserine => methionine (module M00017, complete in this genome)
1) L-Aspartate <=> 4-Phospho-L-aspartate. Reaction R00480 (lysC, thrA, Dpoa569_000173), as in step 1 of module M00016.
2) 4-Phospho-L-aspartate <=> L-Aspartate 4-semialdehyde. Reaction R02291 (asd), as in step 2 of module M00016.
3) L-Aspartate 4-semialdehyde <=> L-Homoserine. L-Homoserine + NAD+ <=> L-Aspartate 4-semialdehyde + NADH + H+ (R01773, EC 1.1.1.3). Catalysed by bifunctional aspartokinase / homoserine dehydrogenase 1: thrA; bifunctional aspartokinase / homoserine dehydrogenase 2: Dpoa569_000173. Alternatively: L-Homoserine + NADP+ <=> L-Aspartate 4-semialdehyde + NADPH + H+ (R01775, EC 1.1.1.3). Catalysed by bifunctional aspartokinase / homoserine dehydrogenase 1: thrA; bifunctional aspartokinase / homoserine dehydrogenase 2: Dpoa569_000173.
4) L-Homoserine <=> O-Succinyl-L-homoserine. Succinyl-CoA + L-Homoserine <=> CoA + O-Succinyl-L-homoserine (R01777, EC 2.3.1.46). Catalysed by homoserine O-acetyltransferase/O-succinyltransferase: Dpoa569_003564; homoserine O-succinyltransferase/O-acetyltransferase: metA (Dpoa569_0000467), metA (Dpoa569_000444).
5) O-Succinyl-L-homoserine <=> L-Cystathionine. O-Succinyl-L-homoserine + L-Cysteine <=> L-Cystathionine + Succinate (R03260, EC 2.5.1.48). Catalysed by cystathionine gamma-synthase: metB (Dpoa569_0000195), metB (Dpoa569_000172).
6) From the product of step 3: L-Homoserine <=> O-Phospho-L-homoserine. ATP + L-Homoserine <=> ADP + O-Phospho-L-homoserine (R01771, EC 2.7.1.39). Catalysed by homoserine kinase: thrB (Dpoa569_0000555), thrB (Dpoa569_000532).
7) O-Phospho-L-homoserine <=> L-Cystathionine. Reaction R13363. No gene is listed for this step.
8) L-Cystathionine <=> L-Homocysteine. L-Cystathionine + H2O <=> L-Homocysteine + Ammonia + Pyruvate (R01286, EC 4.4.1.13). Catalysed by cysteine-S-conjugate beta-lyase: metC (Dpoa569_0003636), Dpoa569_002377, metC (Dpoa569_003614).
9) L-Homocysteine <=> L-Methionine. 5-Methyltetrahydrofolate + L-Homocysteine <=> Tetrahydrofolate + L-Methionine (R00946, EC 2.1.1.13). Catalysed by 5-methyltetrahydrofolate--homocysteine methyltransferase: metH (Dpoa569_0000472), metH (Dpoa569_000449). Alternatively: 5-Methyltetrahydropteroyltri-L-glutamate + L-Homocysteine <=> Tetrahydropteroyltri-L-glutamate + L-Methionine (R04405, EC 2.1.1.14). Catalysed by 5-methyltetrahydropteroyltriglutamate--homocysteine methyltransferase: metE (Dpoa569_0003768), Dpoa569_002747, metE (Dpoa569_003746).

Pimeloyl-ACP biosynthesis, BioC-BioH pathway, malonyl-ACP => pimeloyl-ACP (module M00572, complete in this genome)
1) Malonyl-[acyl-carrier protein] <=> Malonyl-[acp] methyl ester. S-Adenosyl-L-methionine + Malonyl-[acyl-carrier protein] <=> S-Adenosyl-L-homocysteine + Malonyl-[acp] methyl ester (R09543, EC 2.1.1.197). Catalysed by malonyl-CoA O-methyltransferase: bioC (Dpoa569_0002289), bioC (Dpoa569_002267).
2) Malonyl-[acp] methyl ester <=> 3-Ketoglutaryl-[acp] methyl ester. Malonyl-[acp] methyl ester + Malonyl-[acyl-carrier protein] <=> 3-Ketoglutaryl-[acp] methyl ester + CO2 + Acyl-carrier protein (R10115, EC 2.3.1.179, 2.3.1.41). Catalysed by 3-oxoacyl-[acyl-carrier-protein] synthase I: fabB; 3-oxoacyl-[acyl-carrier-protein] synthase II: fabF.
3) 3-Ketoglutaryl-[acp] methyl ester <=> 3-Hydroxyglutaryl-[acp] methyl ester. 3-Ketoglutaryl-[acp] methyl ester + NADPH + H+ <=> 3-Hydroxyglutaryl-[acp] methyl ester + NADP+ (R10116, EC 1.1.1.100). Catalysed by 3-oxoacyl-[acyl-carrier protein] reductase: fabG, Dpoa569_001736.
4) 3-Hydroxyglutaryl-[acp] methyl ester <=> Enoylglutaryl-[acp] methyl ester. 3-Hydroxyglutaryl-[acp] methyl ester <=> Enoylglutaryl-[acp] methyl ester + H2O (R10117, EC 4.2.1.59). Catalysed by 3-hydroxyacyl-[acyl-carrier-protein] dehydratase: fabZ.
5) Enoylglutaryl-[acp] methyl ester <=> Glutaryl-[acp] methyl ester. Enoylglutaryl-[acp] methyl ester + NADPH + H+ <=> Glutaryl-[acp] methyl ester + NADP+ (R10118, EC 1.3.1.10). Catalysed by enoyl-[acyl-carrier protein] reductase I: fabI.
6) Glutaryl-[acp] methyl ester <=> 3-Ketopimeloyl-[acp] methyl ester. Glutaryl-[acp] methyl ester + Malonyl-[acyl-carrier protein] <=> 3-Ketopimeloyl-[acp] methyl ester + CO2 + Acyl-carrier protein (R10119, EC 2.3.1.179, 2.3.1.41). Catalysed by 3-oxoacyl-[acyl-carrier-protein] synthase I: fabB; 3-oxoacyl-[acyl-carrier-protein] synthase II: fabF.
7) 3-Ketopimeloyl-[acp] methyl ester <=> 3-Hydroxypimeloyl-[acp] methyl ester. 3-Ketopimeloyl-[acp] methyl ester + NADPH + H+ <=> 3-Hydroxypimeloyl-[acp] methyl ester + NADP+ (R10120, EC 1.1.1.100). Catalysed by 3-oxoacyl-[acyl-carrier protein] reductase: fabG, Dpoa569_001736.
8) 3-Hydroxypimeloyl-[acp] methyl ester <=> Enoylpimeloyl-[acp] methyl ester. 3-Hydroxypimeloyl-[acp] methyl ester <=> Enoylpimeloyl-[acp] methyl ester + H2O (R10121, EC 4.2.1.59). Catalysed by 3-hydroxyacyl-[acyl-carrier-protein] dehydratase: fabZ.
9) Enoylpimeloyl-[acp] methyl ester <=> Pimeloyl-[acyl-carrier protein] methyl ester. Enoylpimeloyl-[acp] methyl ester + NADPH + H+ <=> Pimeloyl-[acyl-carrier protein] methyl ester + NADP+ (R10122, EC 1.3.1.10). Catalysed by enoyl-[acyl-carrier protein] reductase I: fabI.
10) Pimeloyl-[acyl-carrier protein] methyl ester <=> Pimeloyl-[acyl-carrier protein]. Pimeloyl-[acyl-carrier protein] methyl ester + H2O <=> Pimeloyl-[acyl-carrier protein] + Methanol (R09725, EC 3.1.1.85). Catalysed by pimeloyl-[acyl-carrier protein] methyl ester esterase: bioH (Dpoa569_0000355), bioH (Dpoa569_000332).

Riboflavin biosynthesis, plants and bacteria, GTP => riboflavin/FMN/FAD (module M00125, complete in this genome)
1) GTP <=> 2,5-Diamino-6-(5-phospho-D-ribosylamino)pyrimidin-4(3H)-one. GTP + 4 H2O <=> Formate + 2,5-Diamino-6-(5-phospho-D-ribosylamino)pyrimidin-4(3H)-one + 2 Orthophosphate (R00425, EC 3.5.4.25). Catalysed by GTP cyclohydrolase II: ribA (Dpoa569_0001619), ribA (Dpoa569_001597).
